Valine, leucine and isoleucine biosynthesis in an organism or community that the file does not name
Subsystem of bin3.mdl (vicru93/Community-scale-metabolic-modelling-in-AD), a genome-scale metabolic model of an organism or community that the file does not name. It holds 6 reactions and 2 genes.
The model file names no subsystems; reactions are grouped by the subsystem or pathway that their identifiers have in BiGG, VMH, KEGG or MetaCyc, so a group may be only a fragment of its pathway.

1. (S)-2-Aceto-2-hydroxybutanoate:NADP+ oxidoreductase (isomerizing) (rxn03436_c0), EC 1.1.1.86, 5.4.99.3
   2-Aceto-2-hydroxybutanoate ⇌ (R)-3-Hydroxy-3-methyl-2-oxopentanoate  (cytosol)
   Genes: bin3_IDBA_re-assembly_contigs.fa_assembly.RAST.CDS.1682 or (bin3_IDBA_re-assembly_contigs.fa_assembly.RAST.CDS.1682_mRNA and bin3_IDBA_re-assembly_contigs.fa_assembly.RAST.CDS.1682)

2. (R)-2,3-Dihydroxy-3-methylpentanoate:NADP+ oxidoreductase (isomerizing) (rxn03435_c0), EC 1.1.1.86
   NADP + 2,3-Dihydroxy-3-methylvalerate ⇌ NADPH + H+ + (R)-3-Hydroxy-3-methyl-2-oxopentanoate  (cytosol)
   Genes: bin3_IDBA_re-assembly_contigs.fa_assembly.RAST.CDS.1682 or (bin3_IDBA_re-assembly_contigs.fa_assembly.RAST.CDS.1682_mRNA and bin3_IDBA_re-assembly_contigs.fa_assembly.RAST.CDS.1682)

3. (R)-2,3-Dihydroxy-3-methylbutanoate:NADP+ oxidoreductase (isomerizing) (rxn03068_c0), EC 1.1.1.86
   NADP + 2,3-Dihydroxy-isovalerate ⇌ NADPH + H+ + 2-Oxo-3-hydroxyisovalerate  (cytosol)
   Genes: bin3_IDBA_re-assembly_contigs.fa_assembly.RAST.CDS.1682 or (bin3_IDBA_re-assembly_contigs.fa_assembly.RAST.CDS.1682_mRNA and bin3_IDBA_re-assembly_contigs.fa_assembly.RAST.CDS.1682)

4. 2-Oxo-4-methyl-3-carboxypentanoate decarboxylation (rxn01208_c0)
   H+ + 2-isopropyl-3-oxosuccinate → CO2 + 4MOP  (cytosol)

5. acetyl-CoA:3-methyl-2-oxobutanoate C-acetyltransferase (thioester-hydrolysing, carboxymethyl-forming) (rxn00902_c0), EC 4.1.3.12, 2.3.3.13
   H2O + Acetyl-CoA + 3-Methyl-2-oxobutanoate → 2-Isopropylmalate + CoA + H+  (cytosol)

6. (R)-2,3-Dihydroxy-3-methylpentanoate hydro-lyase (rxn03437_c0), EC 4.2.1.9
   2,3-Dihydroxy-3-methylvalerate → H2O + 3MOP  (cytosol)

Genes: bin3_IDBA_re-assembly_contigs.fa_assembly.RAST.CDS.1682, bin3_IDBA_re-assembly_contigs.fa_assembly.RAST.CDS.1682_mRNA